One subsystem of Path2Models BMID000000142409, a genome-scale metabolic model of Chlamydia psittaci WS/RT/E30: 4 reactions and 6 genes.
The model assigns no subsystems; reactions are grouped by the KEGG pathway of their KEGG reaction, so a group may be only a fragment of its pathway. Arrows are two-way because the pipeline did not curate directions.

1. L-cysteine:[ThiI] sulfurtransferase, EC 2.8.1.7
   L-cysteine zwitterion + [Enzyme]-cysteine <-> L-alanine zwitterion + [Enzyme]-S-sulfanylcysteine  (intracellular)
   Genes: B601_0064 or B601_0439 or B601_0976

2. ATP:4-methyl-5-(2-hydroxyethyl)-thiazole 2-phosphotransferase, EC 2.7.1.50
   H(+) + ADP + 4-methyl-5-(2-phosphonatooxyethyl)thiazole(2-) <-> ATP + 5-(2-hydroxyethyl)-4-methylthiazole  (intracellular)
   Genes: B601_0231

3. 2-methyl-4-amino-5-hydroxymethylpyrimidine-diphosphate:4-methyl-5-(2-phosphoethyl)-thiazole 2-methyl-4-aminopyridine-5-methenyltransferase, EC 2.5.1.3
   H(+) + 2-Methyl-4-amino-5-hydroxymethylpyrimidine diphosphate + 4-methyl-5-(2-phosphonatooxyethyl)thiazole(2-) <-> diphosphate(3-) + thiamine(1+) monophosphate(2-)  (intracellular)
   Genes: B601_0230

4. 1-Deoxy-D-xylulose-5-phosphate pyruvate-lyase (carboxylating), EC 2.2.1.7
   H(+) + pyruvate + D-glyceraldehyde 3-phosphate <-> CO(2) + 1-deoxy-D-xylulose 5-phosphate(2-)  (intracellular)
   Genes: B601_0336

Genes: B601_0064, B601_0439, B601_0976, B601_0231, B601_0230, B601_0336

Subsystem: Thiamine metabolism